Selenocompound metabolism in Hoylesella enoeca
Subsystem of 76123.5 (emmamglass/PATHGENN), a genome-scale metabolic model of Hoylesella enoeca. It holds 7 reactions and 17 genes.
The model file names no subsystems; reactions are grouped by the subsystem or pathway that their identifiers have in BiGG, VMH, KEGG or MetaCyc, so a group may be only a fragment of its pathway.
Identifiers like apb:SAR116_1532 are KEGG genes, often of other species, which seem to stand in for this genome's matching genes.

1. ATP:selenate adenylyltransferase, EC 2.7.7.4
   Selenate + ATP <-> PPi + Adenylylselenate  (cytosol)
   Genes: apb:SAR116_1532 or bob:GN304_01215 or fsu:Fisuc_0147 or nde:NIDE0411 or pin:Ping_0798 or alus:STSP2_00020 or kna:B0W47_02390

2. Hydrogen selenide:NADP+ oxidoreductase, EC 1.8.1.-, 1.8.1.9
   3 NADPH + 4 H+ + Selenite <-> 3 H2O + 3 NADP + Selenide  (cytosol)
   Genes: tnr:Thena_0898 or mdx:BTO20_18380 or peo:AS203_04485 or msp:Mspyr1_52030 or mye:AB431_13555

3. Selenide,Water Dikinase, EC 2.7.9.3
   Selenide + H2O + ATP <-> Selenophosphate + Phosphate + AMP + H+  (cytosol)
   Genes: tni:TVNIR_2414 or bmed:GYM46_14115

4. methaneselenol:NADP+ oxidoreductase, EC 1.8.1.9
   Methylselenic acid + 2 NADPH + 3 H+ <-> Methaneselenol + 2 H2O + 2 NADP  (cytosol)
   Genes: tnr:Thena_0898 or mdx:BTO20_18380 or peo:AS203_04485 or msp:Mspyr1_52030 or mye:AB431_13555

5. Selenomethionine methanethiol-lyase (deaminating), EC 4.4.1.1, 4.4.1.11
   Selenomethionine + H2O <-> Methaneselenol + NH3 + 2-Oxobutyrate  (cytosol)
   Genes: cbi:CLJ_B0032

6. Selenocystathionine L-homocysteine-lyase (deaminating), EC 4.4.1.8
   Selenocystathionine + H2O <-> Selenohomocysteine + NH3 + Pyruvate  (cytosol)
   Genes: peo:AS203_08995

7. 5-methyltetrahydropteroyltri-L-glutamate:L-selenohomocysteine Se-methyltransferase, EC 2.1.1.13, 2.1.1.14
   5-Methyltetrahydropteroyltri-L-glutamate + Selenohomocysteine <-> Tetrahydropteroyltri-L-glutamate + Selenomethionine  (cytosol)
   Genes: daa:AKL17_2636

Genes: apb:SAR116_1532, bob:GN304_01215, fsu:Fisuc_0147, nde:NIDE0411, pin:Ping_0798, alus:STSP2_00020, kna:B0W47_02390, tni:TVNIR_2414, bmed:GYM46_14115, tnr:Thena_0898, mdx:BTO20_18380, peo:AS203_04485, msp:Mspyr1_52030, mye:AB431_13555, peo:AS203_08995, daa:AKL17_2636, cbi:CLJ_B0032